inulin degradation in an organism or community that the file does not name
Subsystem of C_symbiosum (DriesClose/Validation-PaRMMoSaHN), a genome-scale metabolic model of an organism or community that the file does not name. It holds 5 reactions and 1 gene.

1. Raffinose fructohydrolase (rxn01737_c0), EC 3.2.1.26
   H2O + Melitose => D-Fructose + Melibiose  (cytosol)
   Genes: NOEMGP_15450

2. Stachyose fructohydrolase (rxn02597_c0), EC 3.2.1.26
   H2O + Stachyose => D-Fructose + Manninotriose  (cytosol)
   Genes: NOEMGP_15450

3. Sucrose 6-phosphate fructohydrolase (rxn02760_c0), EC 3.2.1.26
   H2O + 6-Phosphosucrose => D-glucose-6-phosphate + D-Fructose  (cytosol)
   Genes: NOEMGP_15450

4. sucrose alpha-glucohydrolase (rxn15069_c0), EC 3.2.1.26, 3.2.1.48
   H2O + Sucrose => ALPHA-D-GLUCOSE + FRUCTOSE  (cytosol)
   Genes: NOEMGP_15450

5. R06102 (rxn15584_c0), EC 3.2.1.26
   H2O + 6-Phosphosucrose => FRUCTOSE + 6-O-phosphonato-alpha-D-glucopyranose  (cytosol)
   Genes: NOEMGP_15450